One subsystem of ptrich_4.1 (samseaver/Biochem_Informed_Mechanistic_Gradient_Opt), a genome-scale metabolic model of an organism or community that the file does not name: 18 reactions and 3 genes.
The model file names no subsystems; reactions are grouped by the subsystem or pathway that their identifiers have in BiGG, VMH, KEGG or MetaCyc, so a group may be only a fragment of its pathway.

1. acetyl-CoA:4-methylthio-2-oxobutanoate C-acetyltransferase(thioester-hydrolysing, carboxymethyl-forming), EC 2.3.3.-
   H2O + Acetyl-CoA + 4-methylthio 2-oxobutyrate => CoA + H+ + 2-(2'-Methylthio)ethylmalate  (stroma)

2. 2-(2'-methylthio)ethylmalate hydroxymutase, EC 5.4.4.-
   2-(2'-Methylthio)ethylmalate => 3-(2'-Methylthio)ethylmalate  (stroma)
   Genes: Potri.010G065100 or Potri.008G172500 or Potri.003G107800

3. 2-(2'-methylthio)ethylmalate hydroxymutase, EC 5.4.4.-
   3-(2'-Methylthio)ethylmalate => 2-(2'-Methylthio)ethylmalate  (stroma)

4. acetyl-CoA:9-methylthio-2-oxononanoate C-acetyltransferase(thioester-hydrolysing, carboxymethyl-forming), EC 2.3.3.-
   H2O + Acetyl-CoA + 9-Methylthio-2-nonanoic acid => CoA + H+ + 2-(7'-Methylthio)heptylmalate  (stroma)

5. 2-(3'-methylthio)heptylmalate hydroxymutase, EC 5.4.4.-
   2-(7'-Methylthio)heptylmalate => 3-(7'-Methylthio)heptylmalate  (stroma)
   Genes: Potri.010G065100 or Potri.008G172500 or Potri.003G107800

6. 2-(3'-methylthio)heptylmalate hydroxymutase, EC 5.4.4.-
   3-(7'-Methylthio)heptylmalate => 2-(7'-Methylthio)heptylmalate  (stroma)

7. acetyl-CoA:5-methylthio-2-oxopentanoate C-acetyltransferase(thioester-hydrolysing, carboxymethyl-forming), EC 2.3.3.-, 2.3.3.17
   H2O + Acetyl-CoA + 2-Oxo-5-methylthiopentanoic acid => CoA + H+ + 2-(3'-Methylthio)propylmalate  (stroma)

8. 2-(3'-methylthio)propylmalate hydroxymutase, EC 5.4.4.-
   2-(3'-Methylthio)propylmalate => 3-(3'-Methylthio)propylmalate  (stroma)
   Genes: Potri.010G065100 or Potri.008G172500 or Potri.003G107800

9. 2-(3'-methylthio)propylmalate hydroxymutase, EC 5.4.4.-
   3-(3'-Methylthio)propylmalate => 2-(3'-Methylthio)propylmalate  (stroma)

10. acetyl-CoA:7-methylthio-2-oxoheptanoate C-acetyltransferase(thioester-hydrolysing, carboxymethyl-forming), EC 2.3.3.-
   H2O + Acetyl-CoA + 2-Oxo-7-methylthioheptanoic acid => CoA + H+ + 2-(5'-Methylthio)pentylmalate  (stroma)

11. 2-(3'-methylthio)pentylmalate hydroxymutase, EC 5.4.4.-
   2-(5'-Methylthio)pentylmalate => 3-(5'-Methylthio)pentylmalate  (stroma)
   Genes: Potri.010G065100 or Potri.008G172500 or Potri.003G107800

12. 2-(3'-methylthio)pentylmalate hydroxymutase, EC 5.4.4.-
   3-(5'-Methylthio)pentylmalate => 2-(5'-Methylthio)pentylmalate  (stroma)

13. acetyl-CoA:6-methylthio-2-oxohexanoate C-acetyltransferase(thioester-hydrolysing, carboxymethyl-forming), EC 2.3.3.-
   H2O + Acetyl-CoA + 2-Oxo-6-methylthiohexanoic acid => CoA + H+ + 2-(4'-Methylthio)butylmalate  (stroma)

14. 2-(3'-methylthio)butylmalate hydroxymutase, EC 5.4.4.-
   2-(4'-Methylthio)butylmalate => 3-(4'-Methylthio)butylmalate  (stroma)
   Genes: Potri.010G065100 or Potri.008G172500 or Potri.003G107800

15. 2-(3'-methylthio)butylmalate hydroxymutase, EC 5.4.4.-
   3-(4'-Methylthio)butylmalate => 2-(4'-Methylthio)butylmalate  (stroma)

16. acetyl-CoA:8-methylthio-2-oxooctanoate C-acetyltransferase(thioester-hydrolysing, carboxymethyl-forming), EC 2.3.3.-
   H2O + Acetyl-CoA + 8-Methylthio-2-octanoic acid => CoA + H+ + 2-(6'-Methylthio)hexylmalate  (stroma)

17. 2-(3'-methylthio)hexylmalate hydroxymutase, EC 5.4.4.-
   2-(6'-Methylthio)hexylmalate => 3-(6'-Methylthio)hexylmalate  (stroma)
   Genes: Potri.010G065100 or Potri.008G172500 or Potri.003G107800

18. 2-(3'-methylthio)hexylmalate hydroxymutase, EC 5.4.4.-
   3-(6'-Methylthio)hexylmalate => 2-(6'-Methylthio)hexylmalate  (stroma)

Subsystem: Glucosinolate biosynthesis